De Novo Triacylglycerol Biosynthesis TG(8:0/i-17:0/10:0) (SMP0037662, PW038565)

Organism: Homo sapiens
Category: Metabolic

Description
A triglyceride (TG, triacylglycerol, TAG, or triacylglyceride) is an ester derived from glycerol and three fatty acids. Triglycerides are the main constituents of body fat in humans and other animals, as well as vegetable fat. They are also present in the blood to enable the bidirectional transference of adipose fat and blood glucose from the liver, and are a major component of human skin oils. (Wikipedia) De novo biosynthesis of triglycerides is also known as the phosphatidic acid pathway, and it is mainly associated with the liver and adipose tissue. All membrane-localized enzymes are coloured dark green in the image. First, dihydroxyacetone phosphate (or glycerone phosphate) from glycolysis is used by the cytosolic enzyme glycerol-3-phosphate dehydrogenase [NAD(+)] to synthesize sn-glycerol 3-phosphate. Second, the mitochondrial outer membrane enzyme glycerol-3-phosphate acyltransferase esterifies an acyl-group to the sn-1 position of sn-glycerol 3-phosphate to form 1-acyl-sn-glycerol 3-phosphate (lysophosphatidic acid or LPA). The next three steps are localized to the endoplasmic reticulum membrane. The enzyme 1-acyl-sn-glycerol-3-phosphate acyltransferase converts LPA into phosphatidic acid (1,2-diacyl-sn-glycerol 3-phosphate) by esterifying an acyl-group to the sn-2 position of the glycerol backbone. Next, magnesium-dependent phosphatidate phosphatase catalyzes the conversion of phosphatidic acid into diacylglycerol. Last, the enzyme diacylglycerol O-acyltransferase synthesizes triacylglycerol from diacylglycerol and a fatty acyl-CoA.

Proteins
Glycerol-3-phosphate acyltransferase 1, mitochondrial (GPAM, Q9HCL2); Glycerol-3-phosphate dehydrogenase [NAD(+)], cytoplasmic (GPD1, P21695); 1-acyl-sn-glycerol-3-phosphate acyltransferase alpha (AGPAT1, Q99943); Diacylglycerol O-acyltransferase 1 (DGAT1, O75907); Phosphatidate phosphatase LPIN1 (LPIN1, Q14693)

Metabolites
Coenzyme A; DG(8:0/i-17:0/0:0); Decanoyl-CoA; Dihydroxyacetone phosphate; Glycerol 3-phosphate; Hydrogen Ion; Isoheptadecanoyl-CoA; LPA(8:0/0:0); NAD; NADH; Octanoyl-CoA; PA(8:0/i-17:0); Phosphate; TG(8:0/i-17:0/10:0); Water

Steps
1. NADH + Dihydroxyacetone phosphate + Hydrogen Ion => NAD + Glycerol 3-phosphate; catalyst: Glycerol-3-phosphate dehydrogenase [NAD(+)], cytoplasmic (GPD1)
2. Octanoyl-CoA + Glycerol 3-phosphate => Coenzyme A + LPA(8:0/0:0); catalyst: Glycerol-3-phosphate acyltransferase 1, mitochondrial (GPAM)
3. LPA(8:0/0:0) + Isoheptadecanoyl-CoA => Coenzyme A + PA(8:0/i-17:0); catalyst: 1-acyl-sn-glycerol-3-phosphate acyltransferase alpha (AGPAT1)
4. Water + PA(8:0/i-17:0) => DG(8:0/i-17:0/0:0) + Phosphate; catalyst: Phosphatidate phosphatase LPIN1 (LPIN1)
5. DG(8:0/i-17:0/0:0) + Decanoyl-CoA => Coenzyme A + TG(8:0/i-17:0/10:0); catalyst: Diacylglycerol O-acyltransferase 1 (DGAT1)

Linked pathways
Glycolysis via Dihydroxyacetone phosphate

References
PMID 18238778, PMID 21873652, PMID 16214399, PMID 8944226, PMID 24549054, PMID 7772607, PMID 14702039, PMID 17974005